Path2Models BMID000000140756: Naphthalene degradation
Organism: Bacteriovorax marinus (strain ATCC BAA-682 / DSM 15412 / SJ)
2 reactions and 1 gene.
The model assigns no subsystems; reactions are grouped by the KEGG pathway of their KEGG reaction, so a group may be only a fragment of its pathway. Arrows are two-way because the pipeline did not curate directions.

1. 1-hydroxymethylnaphthalene:NAD+ oxidoreductase (MNXR16994_i), EC 1.1.1.1
   H(+) + NADH(2-) + 1-naphthaldehyde ⇌ (1-naphthyl)methanol + NAD(+)  (intracellular)
   Genes: BMS_1185
   KEGG R06917

2. (2-naphthyl)methanol:NAD+ oxidoreductase (MNXR12173_i), EC 1.1.1.1, 1.1.1.90
   H(+) + NADH(2-) + 2-naphthaldehyde ⇌ (2-naphthyl)methanol + NAD(+)  (intracellular)
   Genes: BMS_1185
   KEGG R06927